metacyc_16_0_correct_with_REVERSE (sthiele/pyasp): pyochelin biosynthesis
Organism: an organism or community that the file does not name
8 reactions.
The model file names no subsystems; reactions are grouped by the subsystem or pathway that their identifiers have in BiGG, VMH, KEGG or MetaCyc, so a group may be only a fragment of its pathway.

- L-cysteine: C3H7NO2S + ATP: C10H12N5O13P3 -> cysteine-adenylate: C13H18N6O8PS + diphosphate: HO7P2 in the CCO-CYTOSOL. RXN-11115, no gene assigned.
- cysteine-adenylate: C13H18N6O8PS + a PchF NRPS protein: -> a PchF NRPS protein loaded with L-cysteine: + AMP: C10H12N5O7P in the CCO-CYTOSOL. RXN-11117, no gene assigned.
- a PchF NRPS protein loaded with L-cysteine: + a PchE NRPS protein loaded with hydroxyphenyl-thiazoline: -> a PchF protein loaded with hydroxyphenyl-4,2-bis-thiazoline: + H2O: H2O + a PchE NRPS protein: in the CCO-CYTOSOL. RXN-11120, no gene assigned.
- a PchF protein loaded with hydroxyphenyl-4,2-bis-thiazoline: + NADPH: C21H26N7O17P3 + H+: H -> a PchF protein loaded with N-desmethyl-pyochelin: + NADP+: C21H25N7O17P3 in the CCO-CYTOSOL. RXN-11121, no gene assigned.
- a PchF protein loaded with N-desmethyl-pyochelin: + S-adenosyl-L-methionine: C15H23N6O5S -> a PchF NRPS protein loaded with pyochelin: + S-adenosyl-L-homocysteine: C14H20N6O5S + H+: H in the CCO-CYTOSOL. RXN-11122, no gene assigned.
- a PchF NRPS protein loaded with pyochelin: + H2O: H2O -> pyochelin: C14H15N2O3S2 + a PchF NRPS protein: in the CCO-CYTOSOL. RXN-11123, no gene assigned.
- cysteine-adenylate: C13H18N6O8PS + a PchE NRPS protein: -> a PchE NRPS protein loaded with L-cysteine: + AMP: C10H12N5O7P in the CCO-CYTOSOL. RXN-11125, no gene assigned.
- a PchE NRPS protein loaded with salycilate and L-cysteine: -> a PchE NRPS protein loaded with hydroxyphenyl-thiazoline: + H2O: H2O in the CCO-CYTOSOL. RXN-11118, no gene assigned.